One subsystem of modelPP_Glucoseoxidase (edkerk/pcSecYeastSpecies), a genome-scale metabolic model of Komagataella phaffii GS115: 6212 reactions and 186 genes (part 15 of 31).
The model file names no subsystems; reactions are grouped by the subsystem or pathway that their identifiers have in BiGG, VMH, KEGG or MetaCyc, so a group may be only a fragment of its pathway.

- 8 Ubiquitin_for_Transfer [cytoplasm] + PAS_chr2-2_0048_DSB_OG_M1_misf_G5 [endoplasmic reticulum] -> 8 Ubiquitin [cytoplasm] + PAS_chr2-2_0048_DSB_OG_M1_misf_G6 [cytoplasm]. PAS_chr2-2_0048_DSB_OG_M1_Survaliancecplx formation of misfoled protein_Yos9p_Hrd1p_Hrd3p, no gene assigned.
- PAS_chr2-2_0048_DSB_OG_M1_misf_G6 [cytoplasm] -> D-Mannose [endoplasmic reticulum] + PAS_chr2-2_0048_misfolding [cytoplasm]. PAS chr2-2 0048 DSB OG M1 ERAD sec Dsk2p Rad23p Png1p Uba1p complex, no gene assigned.
- PAS_chr2-2_0048_DSB_OG_M1_COP_coated [endoplasmic reticulum] -> PAS_chr2-2_0048_DSB_OG_M1_COP_coated [cytoplasm]. PAS_chr2-2_0048_DSB_OG_M1_COPII_common_ERGLA_Sec12p_Sar1p_Sec23p_Sec24p_Erv29p COPII formation, no gene assigned.
- H2O [cytoplasm] + GTP [cytoplasm] + PAS_chr2-2_0048_DSB_OG_M1_COP_coated [cytoplasm] -> H+ [cytoplasm] + Phosphate [cytoplasm] + GDP [cytoplasm] + PAS_chr2-2_0048_DSB_OG_M1 [Golgi]. PAS_chr2-2_0048_DSB_OG_M1_COPII_common_ERGLA_Ypt1p_Uso1p_Bet3p_Bet5p_Trs20p_Trs23p_Trs31p_Trs33p COPII fusion, no gene assigned.
- PAS_chr2-2_0048_DSB_OG_M1_GOG_G1_mature [Golgi] -> PAS_chr2-2_0048_folding [mitochondrion]. PAS chr2-2 0048 DSB OG M1 GOG G1 mature transportFromGolgiToOthercompartment, no gene assigned.
- PAS_chr2-2_0048_folding [mitochondrion] -> AKGDam_no_2_fwd_complex [cytoplasm]. AKGDam_no_2_fwd_complex_formation, no gene assigned.
- PAS_chr2-2_0048_folding [mitochondrion] -> AKGDam_no_2_rvs_complex [cytoplasm]. AKGDam_no_2_rvs_complex_formation, no gene assigned.
- PAS_chr2-2_0048_folding [mitochondrion] -> GCC2am_no_2_fwd_complex [cytoplasm]. GCC2am_no_2_fwd_complex_formation, no gene assigned.
- PAS_chr2-2_0048_folding [mitochondrion] -> GCC2am_no_2_rvs_complex [cytoplasm]. GCC2am_no_2_rvs_complex_formation, no gene assigned.
- PAS_chr2-2_0048_folding [mitochondrion] -> GCC2cm_no_2_fwd_complex [cytoplasm]. GCC2cm_no_2_fwd_complex_formation, no gene assigned.
- PAS_chr2-2_0048_folding [mitochondrion] -> GCC2cm_no_2_rvs_complex [cytoplasm]. GCC2cm_no_2_rvs_complex_formation, no gene assigned.
- PAS_chr2-2_0048_folding [mitochondrion] -> GLYCLm_no_2_fwd_complex [cytoplasm]. GLYCLm_no_2_fwd_complex_formation, no gene assigned.
- PAS_chr2-2_0048_folding [mitochondrion] -> GCC2bim_no_2_fwd_complex [cytoplasm]. GCC2bim_no_2_fwd_complex_formation, no gene assigned.
- PAS_chr2-2_0048_folding [mitochondrion] -> AKGDbm_no_2_fwd_complex [cytoplasm]. AKGDbm_no_2_fwd_complex_formation, no gene assigned.
- PAS_chr2-2_0048_folding [mitochondrion] -> GCCam_no_2_fwd_complex [cytoplasm]. GCCam_no_2_fwd_complex_formation, no gene assigned.
- PAS_chr2-2_0048_folding [mitochondrion] -> GCCam_no_2_rvs_complex [cytoplasm]. GCCam_no_2_rvs_complex_formation, no gene assigned.
- PAS_chr2-2_0048_folding [mitochondrion] -> GCCbim_no_2_fwd_complex [cytoplasm]. GCCbim_no_2_fwd_complex_formation, no gene assigned.
- PAS_chr2-2_0048_folding [mitochondrion] -> GCCcm_no_2_fwd_complex [cytoplasm]. GCCcm_no_2_fwd_complex_formation, no gene assigned.
- PAS_chr2-2_0048_folding [mitochondrion] -> GCCcm_no_2_rvs_complex [cytoplasm]. GCCcm_no_2_rvs_complex_formation, no gene assigned.
- PAS_chr2-2_0048_folding [mitochondrion] -> PDHcm_no_2_fwd_complex [cytoplasm]. PDHcm_no_2_fwd_complex_formation, no gene assigned.
- 7 H2O [cytoplasm] + 7 ATP [cytoplasm] + PAS_chr2-2_0063_translocate_3 [cytoplasm] -> 7 H+ [cytoplasm] + 7 Phosphate [cytoplasm] + 7 ADP [cytoplasm] + PAS_chr2-2_0063 [endoplasmic reticulum]. PAS_chr2-2_0063_Post_translation_PSTA_sec_BIP_NEFS_complex, no gene assigned.
- H2O [cytoplasm] + PAS_chr2-2_0063_translocate_3 [cytoplasm] -> PAS_chr2-2_0063 [endoplasmic reticulum] + PAS_chr2-2_0063_sp [endoplasmic reticulum]. PAS_chr2-2_0063_Signal peptidase, no gene assigned.
- PAS_chr2-2_0063_sp [endoplasmic reticulum] -> PAS_chr2-2_0063_sp [cytoplasm]. PAS_chr2-2_0063_export sp to cytosol, no gene assigned.
- 8 Ubiquitin_for_Transfer [cytoplasm] + PAS_chr2-2_0063_misf_G5 [endoplasmic reticulum] -> 8 Ubiquitin [cytoplasm] + PAS_chr2-2_0063_misf_G6 [cytoplasm]. PAS_chr2-2_0063_ERADM_sec_Sbh1p_Sss1p_Ssh1p_Cdc48p_Ubx2p_Ufd1p_Npl4p_complex, no gene assigned.
- PAS_chr2-2_0063_COP_coated [endoplasmic reticulum] -> PAS_chr2-2_0063_COP_coated [cytoplasm]. PAS_chr2-2_0063_COPII_common_ERGLA_Sec12p_Sar1p_Sec23p_Sec24p_Erv29p COPII formation, no gene assigned.
- H2O [cytoplasm] + GTP [cytoplasm] + PAS_chr2-2_0063_COP_coated [cytoplasm] -> H+ [cytoplasm] + Phosphate [cytoplasm] + GDP [cytoplasm] + PAS_chr2-2_0063 [Golgi]. PAS_chr2-2_0063_COPII_common_ERGLA_Ypt1p_Uso1p_bug1p_Bet3p_Bet5p_Trs20p_Trs23p_Trs31p_Trs33p COPII fusion, no gene assigned.
- 2 H2O [cytoplasm] + 2 GTP [cytoplasm] + PAS_chr2-2_0063_mature [Golgi] -> 2 H+ [cytoplasm] + 2 Phosphate [cytoplasm] + 2 GDP [cytoplasm] + PAS_chr2-2_0063_mature_COPI_G1 [cytoplasm]. PAS chr2-2 0063 mature GLER COPI formation Arf1p Gea2p Rer1p Erd2p Cop1p Sec26p Sec27p Sec21p Ret2p Sec28p Ret3p, no gene assigned.
- PAS_chr2-2_0063_mature_COPI_G1 [cytoplasm] -> PAS_chr2-2_0063_mature [endoplasmic reticulum]. PAS chr2-2 0063 mature GLER COPI uncoating and fission Rer1p Ret2p Cop1p Sec27p Sec21p Bet1p, no gene assigned.
- PAS_chr2-2_0063_mature [endoplasmic reticulum] -> PAS_chr2-2_0063_folding [endoplasmic reticulum membrane]. PAS_chr2-2_0063_mature_GLER3_final demand, no gene assigned.
- PAS_chr2-2_0063_folding [endoplasmic reticulum membrane] -> ADHAPR_PP_no_1_fwd_complex [cytoplasm]. ADHAPR_PP_no_1_fwd_complex_formation, no gene assigned.
- 12 H2O [cytoplasm] + 12 ATP [cytoplasm] + PAS_chr2-2_0065_translocate_3 [cytoplasm] -> 12 H+ [cytoplasm] + 12 Phosphate [cytoplasm] + 12 ADP [cytoplasm] + PAS_chr2-2_0065 [endoplasmic reticulum]. PAS_chr2-2_0065_Post_translation_PSTA_sec_BIP_NEFS_complex, no gene assigned.
- H2O [cytoplasm] + PAS_chr2-2_0065_translocate_3 [cytoplasm] -> PAS_chr2-2_0065 [endoplasmic reticulum] + PAS_chr2-2_0065_sp [endoplasmic reticulum]. PAS_chr2-2_0065_Signal peptidase, no gene assigned.
- PAS_chr2-2_0065_sp [endoplasmic reticulum] -> PAS_chr2-2_0065_sp [cytoplasm]. PAS_chr2-2_0065_export sp to cytosol, no gene assigned.
- 8 Ubiquitin_for_Transfer [cytoplasm] + PAS_chr2-2_0065_misf_G5 [endoplasmic reticulum] -> 8 Ubiquitin [cytoplasm] + PAS_chr2-2_0065_misf_G6 [cytoplasm]. PAS_chr2-2_0065_Survaliancecplx formation of misfoled protein_Yos9p_Hrd1p_Hrd3p, no gene assigned.
- PAS_chr2-2_0065_COP_coated [endoplasmic reticulum] -> PAS_chr2-2_0065_COP_coated [cytoplasm]. PAS_chr2-2_0065_COPII_common_ERGLA_Sec12p_Sar1p_Sec23p_Sec24p_Erv29p COPII formation, no gene assigned.
- H2O [cytoplasm] + GTP [cytoplasm] + PAS_chr2-2_0065_COP_coated [cytoplasm] -> H+ [cytoplasm] + Phosphate [cytoplasm] + GDP [cytoplasm] + PAS_chr2-2_0065 [Golgi]. PAS_chr2-2_0065_COPII_common_ERGLA_Ypt1p_Uso1p_bug1p_Bet3p_Bet5p_Trs20p_Trs23p_Trs31p_Trs33p COPII fusion, no gene assigned.
- 4 H2O [cytoplasm] + 4 GTP [cytoplasm] + PAS_chr2-2_0065_mature [Golgi] -> 4 H+ [cytoplasm] + 4 Phosphate [cytoplasm] + 4 GDP [cytoplasm] + PAS_chr2-2_0065_folding [vacuolar membrane]. PAS_chr2-2_0065_mature_Direct vacuol transit pathway_Apl6p_Aps3p_Apm3p_Apl5p_Vam3p_Clc1p_Chc1p_Arf1p_Swa2p_Vps1p, no gene assigned.
- PAS_chr2-2_0065_folding [vacuolar membrane] -> NFORTYRt_no_1_fwd_complex [cytoplasm]. NFORTYRt_no_1_fwd_complex_formation, no gene assigned.
- H2O [cytoplasm] + PAS_chr2-2_0076_translocate_3 [cytoplasm] -> PAS_chr2-2_0076 [endoplasmic reticulum] + PAS_chr2-2_0076_sp [endoplasmic reticulum]. PAS_chr2-2_0076 Signal peptidase, no gene assigned.
- PAS_chr2-2_0076_sp [endoplasmic reticulum] -> PAS_chr2-2_0076_sp [cytoplasm]. PAS_chr2-2_0076_export sp to cytosol, no gene assigned.
- 8 Ubiquitin_for_Transfer [cytoplasm] + PAS_chr2-2_0076_M9_misf_G5 [endoplasmic reticulum] -> 8 Ubiquitin [cytoplasm] + PAS_chr2-2_0076_M9_misf_G6 [cytoplasm]. PAS chr2-2 0076 M9 ERADM sec Sbh1p Sss1p Ssh1p Cdc48p Ubx2p Ufd1p Npl4p complex, no gene assigned.
- PAS_chr2-2_0076_M9_misf_G6 [cytoplasm] -> 6 N-Acetyl-D-glucosamine 1-phosphate [cytoplasm] + 21 D-Mannose [endoplasmic reticulum] + PAS_chr2-2_0076_misfolding [cytoplasm]. PAS chr2-2 0076 M9 ERAD sec Dsk2p Rad23p Png1p Uba1p complex, no gene assigned.
- PAS_chr2-2_0076_M8_COP_coated [endoplasmic reticulum] -> PAS_chr2-2_0076_M8_COP_coated [cytoplasm]. PAS_chr2-2_0076_M8_COPII_common_ERGLA_Sec12p_Sar1p_Sec23p_Sec24p_Erv29p COPII formation, no gene assigned.
- H2O [cytoplasm] + GTP [cytoplasm] + PAS_chr2-2_0076_M8_COP_coated [cytoplasm] -> H+ [cytoplasm] + Phosphate [cytoplasm] + GDP [cytoplasm] + PAS_chr2-2_0076_M8 [Golgi]. PAS_chr2-2_0076_M8_COPII_common_ERGLA_Ypt1p_Uso1p_bug1p_Bet3p_Bet5p_Trs20p_Trs23p_Trs31p_Trs33p COPII fusion, no gene assigned.
- 2 H2O [cytoplasm] + 2 GTP [cytoplasm] + PAS_chr2-2_0076_M8_GNG_G4_mature [Golgi] -> 2 H+ [cytoplasm] + 2 Phosphate [cytoplasm] + 2 GDP [cytoplasm] + PAS_chr2-2_0076_M8_GNG_G4_mature_COPI_G1 [cytoplasm]. PAS chr2-2 0076 M8 GNG G4 mature GLER COPI formation Arf1p Gea2p Rer1p Erd2p Cop1p Sec26p Sec27p Sec21p Ret2p Sec28p Ret3p, no gene assigned.
- PAS_chr2-2_0076_M8_GNG_G4_mature_COPI_G1 [cytoplasm] -> PAS_chr2-2_0076_mature [endoplasmic reticulum]. PAS chr2-2 0076 M8 GNG G4 mature GLER COPI uncoating and fission Rer1p Ret2p Cop1p Sec27p Sec21p Bet1p, no gene assigned.
- PAS_chr2-2_0076_mature [endoplasmic reticulum] -> PAS_chr2-2_0076_folding [endoplasmic reticulum membrane]. PAS_chr2-2_0076_M8_GNG_G4_mature_GLER3_final demand, no gene assigned.
- PAS_chr2-2_0076_folding [endoplasmic reticulum membrane] -> M4BET2er_no_1_fwd_complex [cytoplasm]. M4BET2er_no_1_fwd_complex_formation, no gene assigned.
- PAS_chr2-2_0076_folding [endoplasmic reticulum membrane] -> M4BET2er_no_1_rvs_complex [cytoplasm]. M4BET2er_no_1_rvs_complex_formation, no gene assigned.
- 13 H2O [cytoplasm] + 13 ATP [cytoplasm] + PAS_chr2-2_0084_translocate_3 [cytoplasm] -> 13 H+ [cytoplasm] + 13 Phosphate [cytoplasm] + 13 ADP [cytoplasm] + PAS_chr2-2_0084 [endoplasmic reticulum]. PAS_chr2-2_0084_Post_translation_PSTA_sec_BIP_NEFS_complex, no gene assigned.
- H2O [cytoplasm] + PAS_chr2-2_0084_translocate_3 [cytoplasm] -> PAS_chr2-2_0084 [endoplasmic reticulum] + PAS_chr2-2_0084_sp [endoplasmic reticulum]. PAS_chr2-2_0084_Signal peptidase, no gene assigned.
- PAS_chr2-2_0084_sp [endoplasmic reticulum] -> PAS_chr2-2_0084_sp [cytoplasm]. PAS_chr2-2_0084_export sp to cytosol, no gene assigned.
- 8 Ubiquitin_for_Transfer [cytoplasm] + PAS_chr2-2_0084_OG_M1_M9_misf_G5 [endoplasmic reticulum] -> 8 Ubiquitin [cytoplasm] + PAS_chr2-2_0084_OG_M1_M9_misf_G6 [cytoplasm]. PAS chr2-2 0084 OG M1 M9 ERADM sec Sbh1p Sss1p Ssh1p Cdc48p Ubx2p Ufd1p Npl4p complex, no gene assigned.
- PAS_chr2-2_0084_OG_M1_M9_misf_G6 [cytoplasm] -> 6 N-Acetyl-D-glucosamine 1-phosphate [cytoplasm] + 22 D-Mannose [endoplasmic reticulum] + PAS_chr2-2_0084_misfolding [cytoplasm]. PAS chr2-2 0084 OG M1 M9 ERAD sec Dsk2p Rad23p Png1p Uba1p complex, no gene assigned.
- PAS_chr2-2_0084_OG_M1_M8_COP_coated [endoplasmic reticulum] -> PAS_chr2-2_0084_OG_M1_M8_COP_coated [cytoplasm]. PAS_chr2-2_0084_OG_M1_M8_COPII_common_ERGLA_Sec12p_Sar1p_Sec23p_Sec24p_Erv29p COPII formation, no gene assigned.
- H2O [cytoplasm] + GTP [cytoplasm] + PAS_chr2-2_0084_OG_M1_M8_COP_coated [cytoplasm] -> H+ [cytoplasm] + Phosphate [cytoplasm] + GDP [cytoplasm] + PAS_chr2-2_0084_OG_M1_M8 [Golgi]. PAS_chr2-2_0084_OG_M1_M8_COPII_common_ERGLA_Ypt1p_Uso1p_bug1p_Bet3p_Bet5p_Trs20p_Trs23p_Trs31p_Trs33p COPII fusion, no gene assigned.
- 2 H2O [cytoplasm] + 2 GTP [cytoplasm] + PAS_chr2-2_0084_OG_M1_M8_GNG_G4_GOG_G1_mature [Golgi] -> 2 H+ [cytoplasm] + 2 Phosphate [cytoplasm] + 2 GDP [cytoplasm] + PAS_chr2-2_0084_OG_M1_M8_GNG_G4_GOG_G1_mature_COPI_G1 [cytoplasm]. PAS chr2-2 0084 OG M1 M8 GNG G4 GOG G1 mature GLER COPI formation Arf1p Gea2p Rer1p Erd2p Cop1p Sec26p Sec27p Sec21p Ret2p Sec28p Ret3p, no gene assigned.
- PAS_chr2-2_0084_OG_M1_M8_GNG_G4_GOG_G1_mature_COPI_G1 [cytoplasm] -> PAS_chr2-2_0084_mature [endoplasmic reticulum]. PAS chr2-2 0084 OG M1 M8 GNG G4 GOG G1 mature GLER COPI uncoating and fission Rer1p Ret2p Cop1p Sec27p Sec21p Bet1p, no gene assigned.
- PAS_chr2-2_0084_mature [endoplasmic reticulum] -> PAS_chr2-2_0084_folding [endoplasmic reticulum membrane]. PAS_chr2-2_0084_OG_M1_M8_GNG_G4_GOG_G1_mature_GLER3_final demand, no gene assigned.
- PAS_chr2-2_0084_folding [endoplasmic reticulum membrane] -> ALKPv_no_1_fwd_complex [cytoplasm]. ALKPv_no_1_fwd_complex_formation, no gene assigned.
- PAS_chr2-2_0084_folding [endoplasmic reticulum membrane] -> AKP1_no_1_fwd_complex [cytoplasm]. AKP1_no_1_fwd_complex_formation, no gene assigned.
- 2 H2O [cytoplasm] + 2 ATP [cytoplasm] + PAS_chr2-2_0092_translocate_3 [cytoplasm] -> 2 H+ [cytoplasm] + 2 Phosphate [cytoplasm] + 2 ADP [cytoplasm] + PAS_chr2-2_0092 [endoplasmic reticulum]. PAS_chr2-2_0092_Post_translation_PSTA_sec_BIP_NEFS_complex, no gene assigned.
- H2O [cytoplasm] + PAS_chr2-2_0092_translocate_3 [cytoplasm] -> PAS_chr2-2_0092 [endoplasmic reticulum] + PAS_chr2-2_0092_sp [endoplasmic reticulum]. PAS_chr2-2_0092_Signal peptidase, no gene assigned.
- PAS_chr2-2_0092_sp [endoplasmic reticulum] -> PAS_chr2-2_0092_sp [cytoplasm]. PAS_chr2-2_0092_export sp to cytosol, no gene assigned.
- 8 Ubiquitin_for_Transfer [cytoplasm] + PAS_chr2-2_0092_misf_G5 [endoplasmic reticulum] -> 8 Ubiquitin [cytoplasm] + PAS_chr2-2_0092_misf_G6 [cytoplasm]. PAS_chr2-2_0092_Survaliancecplx formation of misfoled protein_Yos9p_Hrd1p_Hrd3p, no gene assigned.
- PAS_chr2-2_0092_COP_coated [endoplasmic reticulum] -> PAS_chr2-2_0092_COP_coated [cytoplasm]. PAS_chr2-2_0092_COPII_common_ERGLA_Sec12p_Sar1p_Sec23p_Sec24p_Erv29p COPII formation, no gene assigned.
- H2O [cytoplasm] + GTP [cytoplasm] + PAS_chr2-2_0092_COP_coated [cytoplasm] -> H+ [cytoplasm] + Phosphate [cytoplasm] + GDP [cytoplasm] + PAS_chr2-2_0092 [Golgi]. PAS_chr2-2_0092_COPII_common_ERGLA_Ypt1p_Uso1p_Bet3p_Bet5p_Trs20p_Trs23p_Trs31p_Trs33p COPII fusion, no gene assigned.
- PAS_chr2-2_0092_mature [Golgi] -> PAS_chr2-2_0092_folding [mitochondrion]. PAS chr2-2 0092 mature transportFromGolgiToOthercompartment, no gene assigned.
- 26 H2O [cytoplasm] + 26 ATP [cytoplasm] + PAS_chr2-2_0094_translocate_3 [cytoplasm] -> 26 H+ [cytoplasm] + 26 Phosphate [cytoplasm] + 26 ADP [cytoplasm] + PAS_chr2-2_0094 [endoplasmic reticulum]. PAS_chr2-2_0094_Post_translation_PSTA_sec_BIP_NEFS_complex, no gene assigned.
- H2O [cytoplasm] + PAS_chr2-2_0094_translocate_3 [cytoplasm] -> PAS_chr2-2_0094 [endoplasmic reticulum] + PAS_chr2-2_0094_sp [endoplasmic reticulum]. PAS_chr2-2_0094_Signal peptidase, no gene assigned.
- PAS_chr2-2_0094_sp [endoplasmic reticulum] -> PAS_chr2-2_0094_sp [cytoplasm]. PAS_chr2-2_0094_export sp to cytosol, no gene assigned.
- 8 Ubiquitin_for_Transfer [cytoplasm] + PAS_chr2-2_0094_OG_M1_misf_G5 [endoplasmic reticulum] -> 8 Ubiquitin [cytoplasm] + PAS_chr2-2_0094_OG_M1_misf_G6 [cytoplasm]. PAS_chr2-2_0094_OG_M1_Survaliancecplx formation of misfoled protein_Yos9p_Hrd1p_Hrd3p, no gene assigned.
- PAS_chr2-2_0094_OG_M1_misf_G6 [cytoplasm] -> 2 D-Mannose [endoplasmic reticulum] + PAS_chr2-2_0094_misfolding [cytoplasm]. PAS chr2-2 0094 OG M1 ERAD sec Dsk2p Rad23p Png1p Uba1p complex, no gene assigned.
- PAS_chr2-2_0094_OG_M1_COP_coated [endoplasmic reticulum] -> PAS_chr2-2_0094_OG_M1_COP_coated [cytoplasm]. PAS_chr2-2_0094_OG_M1_COPII_common_ERGLA_Sec12p_Sar1p_Sec23p_Sec24p_Erv29p COPII formation, no gene assigned.
- H2O [cytoplasm] + GTP [cytoplasm] + PAS_chr2-2_0094_OG_M1_COP_coated [cytoplasm] -> H+ [cytoplasm] + Phosphate [cytoplasm] + GDP [cytoplasm] + PAS_chr2-2_0094_OG_M1 [Golgi]. PAS_chr2-2_0094_OG_M1_COPII_common_ERGLA_Ypt1p_Uso1p_bug1p_Bet3p_Bet5p_Trs20p_Trs23p_Trs31p_Trs33p COPII fusion, no gene assigned.
- PAS_chr2-2_0094_OG_M1_GOG_G1_mature [Golgi] -> PAS_chr2-2_0094_folding [Golgi membrane]. PAS chr2-2 0094 OG M1 GOG G1 mature transportFromGolgiToOthercompartment, no gene assigned.
- PAS_chr2-2_0094_folding [Golgi membrane] -> CHTNS_no_2_fwd_complex [cytoplasm]. CHTNS_no_2_fwd_complex_formation, no gene assigned.
- 17 H2O [cytoplasm] + 17 ATP [cytoplasm] + PAS_chr2-2_0101_translocate_3 [cytoplasm] -> 17 H+ [cytoplasm] + 17 Phosphate [cytoplasm] + 17 ADP [cytoplasm] + PAS_chr2-2_0101 [endoplasmic reticulum]. PAS_chr2-2_0101_Post_translation_PSTA_sec_BIP_NEFS_complex, no gene assigned.
- H2O [cytoplasm] + PAS_chr2-2_0101_translocate_3 [cytoplasm] -> PAS_chr2-2_0101 [endoplasmic reticulum] + PAS_chr2-2_0101_sp [endoplasmic reticulum]. PAS_chr2-2_0101_Signal peptidase, no gene assigned.
- PAS_chr2-2_0101_sp [endoplasmic reticulum] -> PAS_chr2-2_0101_sp [cytoplasm]. PAS_chr2-2_0101_export sp to cytosol, no gene assigned.
- 8 Ubiquitin_for_Transfer [cytoplasm] + PAS_chr2-2_0101_misf_G5 [endoplasmic reticulum] -> 8 Ubiquitin [cytoplasm] + PAS_chr2-2_0101_misf_G6 [cytoplasm]. PAS_chr2-2_0101_Survaliancecplx formation of misfoled protein_Yos9p_Hrd1p_Hrd3p, no gene assigned.
- PAS_chr2-2_0101_COP_coated [endoplasmic reticulum] -> PAS_chr2-2_0101_COP_coated [cytoplasm]. PAS_chr2-2_0101_COPII_common_ERGLA_Sec12p_Sar1p_Sec23p_Sec24p_Erv29p COPII formation, no gene assigned.
- H2O [cytoplasm] + GTP [cytoplasm] + PAS_chr2-2_0101_COP_coated [cytoplasm] -> H+ [cytoplasm] + Phosphate [cytoplasm] + GDP [cytoplasm] + PAS_chr2-2_0101 [Golgi]. PAS_chr2-2_0101_COPII_common_ERGLA_Ypt1p_Uso1p_bug1p_Bet3p_Bet5p_Trs20p_Trs23p_Trs31p_Trs33p COPII fusion, no gene assigned.
- H2O [cytoplasm] + GTP [cytoplasm] + PAS_chr2-2_0101_mature [Golgi] -> H+ [cytoplasm] + Phosphate [cytoplasm] + GDP [cytoplasm] + PAS_chr2-2_0101_folding [cell envelope]. PAS chr2-2 0101 mature LDSV Arf1p Sec3p Sec5p Sec6p Sec8p Sec10p Sec15p Exo70p Exo84p Sec4p Chc1p Clc1p, no gene assigned.
- PAS_chr2-2_0101_folding [cell envelope] -> PTRCtex2_no_1_fwd_complex [cytoplasm]. PTRCtex2_no_1_fwd_complex_formation, no gene assigned.
- PAS_chr2-2_0101_folding [cell envelope] -> SPMDtex2_no_1_fwd_complex [cytoplasm]. SPMDtex2_no_1_fwd_complex_formation, no gene assigned.
- PAS_chr2-2_0104_peptide [cytoplasm] -> PAS_chr2-2_0104_peptide [nucleus]. Importing PAS_chr2-2_0104 into n, no gene assigned.
- PAS_chr2-2_0104_subunit [nucleus] -> PAS_chr2-2_0104_subunit [cytoplasm]. export PAS_chr2-2_0104 subunit from n, no gene assigned.
- PAS_chr2-2_0104_subunit [nucleus] -> PAS_chr2-2_0104_subunit [cytoplasm]. export PAS_chr2-2_0104 subunit from n, no gene assigned.
- H2O [cytoplasm] + PAS_chr2-2_0105_translocate_3 [cytoplasm] -> PAS_chr2-2_0105 [endoplasmic reticulum] + PAS_chr2-2_0105_sp [endoplasmic reticulum]. PAS_chr2-2_0105 Signal peptidase, no gene assigned.
- PAS_chr2-2_0105_sp [endoplasmic reticulum] -> PAS_chr2-2_0105_sp [cytoplasm]. PAS_chr2-2_0105_export sp to cytosol, no gene assigned.
- 8 Ubiquitin_for_Transfer [cytoplasm] + PAS_chr2-2_0105_OG_M1_misf_G5 [endoplasmic reticulum] -> 8 Ubiquitin [cytoplasm] + PAS_chr2-2_0105_OG_M1_misf_G6 [cytoplasm]. PAS_chr2-2_0105_OG_M1_Survaliancecplx formation of misfoled protein_Yos9p_Hrd1p_Hrd3p, no gene assigned.
- PAS_chr2-2_0105_OG_M1_misf_G6 [cytoplasm] -> D-Mannose [endoplasmic reticulum] + PAS_chr2-2_0105_misfolding [cytoplasm]. PAS chr2-2 0105 OG M1 ERAD sec Dsk2p Rad23p Png1p Uba1p complex, no gene assigned.
- PAS_chr2-2_0105_OG_M1_COP_coated [endoplasmic reticulum] -> PAS_chr2-2_0105_OG_M1_COP_coated [cytoplasm]. PAS_chr2-2_0105_OG_M1_COPII_common_ERGLA_Sec12p_Sar1p_Sec23p_Sec24p_Erv29p COPII formation, no gene assigned.
- H2O [cytoplasm] + GTP [cytoplasm] + PAS_chr2-2_0105_OG_M1_COP_coated [cytoplasm] -> H+ [cytoplasm] + Phosphate [cytoplasm] + GDP [cytoplasm] + PAS_chr2-2_0105_OG_M1 [Golgi]. PAS_chr2-2_0105_OG_M1_COPII_common_ERGLA_Ypt1p_Uso1p_Bet3p_Bet5p_Trs20p_Trs23p_Trs31p_Trs33p COPII fusion, no gene assigned.
- 8 H2O [cytoplasm] + 8 ATP [cytoplasm] + PAS_chr2-2_0107_translocate_3 [cytoplasm] -> 8 H+ [cytoplasm] + 8 Phosphate [cytoplasm] + 8 ADP [cytoplasm] + PAS_chr2-2_0107 [endoplasmic reticulum]. PAS_chr2-2_0107_Post_translation_PSTA_sec_BIP_NEFS_complex, no gene assigned.
- H2O [cytoplasm] + PAS_chr2-2_0107_translocate_3 [cytoplasm] -> PAS_chr2-2_0107 [endoplasmic reticulum] + PAS_chr2-2_0107_sp [endoplasmic reticulum]. PAS_chr2-2_0107_Signal peptidase, no gene assigned.
- PAS_chr2-2_0107_sp [endoplasmic reticulum] -> PAS_chr2-2_0107_sp [cytoplasm]. PAS_chr2-2_0107_export sp to cytosol, no gene assigned.
- 8 Ubiquitin_for_Transfer [cytoplasm] + PAS_chr2-2_0107_M9_misf_G5 [endoplasmic reticulum] -> 8 Ubiquitin [cytoplasm] + PAS_chr2-2_0107_M9_misf_G6 [cytoplasm]. PAS_chr2-2_0107_M9_Survaliancecplx formation of misfoled protein_Yos9p_Hrd1p_Hrd3p, no gene assigned.
- PAS_chr2-2_0107_M9_misf_G6 [cytoplasm] -> 2 N-Acetyl-D-glucosamine 1-phosphate [cytoplasm] + 7 D-Mannose [endoplasmic reticulum] + PAS_chr2-2_0107_misfolding [cytoplasm]. PAS chr2-2 0107 M9 ERAD sec Dsk2p Rad23p Png1p Uba1p complex, no gene assigned.
- PAS_chr2-2_0107_M8_COP_coated [endoplasmic reticulum] -> PAS_chr2-2_0107_M8_COP_coated [cytoplasm]. PAS_chr2-2_0107_M8_COPII_common_ERGLA_Sec12p_Sar1p_Sec23p_Sec24p_Erv29p COPII formation, no gene assigned.
- H2O [cytoplasm] + GTP [cytoplasm] + PAS_chr2-2_0107_M8_COP_coated [cytoplasm] -> H+ [cytoplasm] + Phosphate [cytoplasm] + GDP [cytoplasm] + PAS_chr2-2_0107_M8 [Golgi]. PAS_chr2-2_0107_M8_COPII_common_ERGLA_Ypt1p_Uso1p_Bet3p_Bet5p_Trs20p_Trs23p_Trs31p_Trs33p COPII fusion, no gene assigned.
- H2O [cytoplasm] + GTP [cytoplasm] + PAS_chr2-2_0107_M8_GNG_G4_mature [Golgi] -> H+ [cytoplasm] + Phosphate [cytoplasm] + GDP [cytoplasm] + PAS_chr2-2_0107_M8_GNG_G4_mature [cell envelope]. PAS chr2-2 0107 M8 GNG G4 mature HDSVI Arf1p Pep12p Swa2p Chc1p Clc1p Apl4p Apl2p Apm1p Aps1p, no gene assigned.
- H2O [cytoplasm] + GTP [cytoplasm] + PAS_chr2-2_0107_M8_GNG_G4_mature [cell envelope] -> H+ [cytoplasm] + Phosphate [cytoplasm] + GDP [cytoplasm] + PAS_chr2-2_0107_folding [extracellular]. PAS chr2-2 0107 M8 GNG G4 mature HDSVII Vps1p Chc1p Clc1p, no gene assigned.
- PAS_chr2-2_0107_folding [extracellular] -> FACOAE140_no_1_fwd_complex [cytoplasm]. FACOAE140_no_1_fwd_complex_formation, no gene assigned.
- PAS_chr2-2_0107_folding [extracellular] -> FACOAE160_no_1_fwd_complex [cytoplasm]. FACOAE160_no_1_fwd_complex_formation, no gene assigned.
- PAS_chr2-2_0107_folding [extracellular] -> FACOAE180_no_1_fwd_complex [cytoplasm]. FACOAE180_no_1_fwd_complex_formation, no gene assigned.
- PAS_chr2-2_0111_peptide [cytoplasm] -> PAS_chr2-2_0111_peptide [mitochondrion]. Importing PAS_chr2-2_0111 into m, no gene assigned.
- PAS_chr2-2_0111_subunit [mitochondrion] -> PAS_chr2-2_0111_subunit [cytoplasm]. export PAS_chr2-2_0111 subunit from m, no gene assigned.
- PAS_chr2-2_0111_subunit [mitochondrion] -> PAS_chr2-2_0111_subunit [cytoplasm]. export PAS_chr2-2_0111 subunit from m, no gene assigned.
- PAS_chr2-2_0119_peptide [cytoplasm] -> PAS_chr2-2_0119_peptide [mitochondrion]. Importing PAS_chr2-2_0119 into m, no gene assigned.
- PAS_chr2-2_0119_subunit [mitochondrion] -> PAS_chr2-2_0119_subunit [cytoplasm]. export PAS_chr2-2_0119 subunit from m, no gene assigned.
- PAS_chr2-2_0119_subunit [mitochondrion] -> PAS_chr2-2_0119_subunit [cytoplasm]. export PAS_chr2-2_0119 subunit from m, no gene assigned.
- 10 H2O [cytoplasm] + 10 ATP [cytoplasm] + PAS_chr2-2_0125_translocate_3 [cytoplasm] -> 10 H+ [cytoplasm] + 10 Phosphate [cytoplasm] + 10 ADP [cytoplasm] + PAS_chr2-2_0125 [endoplasmic reticulum]. PAS_chr2-2_0125_Post_translation_PSTA_sec_BIP_NEFS_complex, no gene assigned.
- H2O [cytoplasm] + PAS_chr2-2_0125_translocate_3 [cytoplasm] -> PAS_chr2-2_0125 [endoplasmic reticulum] + PAS_chr2-2_0125_sp [endoplasmic reticulum]. PAS_chr2-2_0125_Signal peptidase, no gene assigned.
- PAS_chr2-2_0125_sp [endoplasmic reticulum] -> PAS_chr2-2_0125_sp [cytoplasm]. PAS_chr2-2_0125_export sp to cytosol, no gene assigned.
- 8 Ubiquitin_for_Transfer [cytoplasm] + PAS_chr2-2_0125_OG_M1_misf_G5 [endoplasmic reticulum] -> 8 Ubiquitin [cytoplasm] + PAS_chr2-2_0125_OG_M1_misf_G6 [cytoplasm]. PAS_chr2-2_0125_OG_M1_Survaliancecplx formation of misfoled protein_Yos9p_Hrd1p_Hrd3p, no gene assigned.
- PAS_chr2-2_0125_OG_M1_misf_G6 [cytoplasm] -> D-Mannose [endoplasmic reticulum] + PAS_chr2-2_0125_misfolding [cytoplasm]. PAS chr2-2 0125 OG M1 ERAD sec Dsk2p Rad23p Png1p Uba1p complex, no gene assigned.
- PAS_chr2-2_0125_OG_M1_COP_coated [endoplasmic reticulum] -> PAS_chr2-2_0125_OG_M1_COP_coated [cytoplasm]. PAS_chr2-2_0125_OG_M1_COPII_common_ERGLA_Sec12p_Sar1p_Sec23p_Sec24p_Erv29p COPII formation, no gene assigned.
- H2O [cytoplasm] + GTP [cytoplasm] + PAS_chr2-2_0125_OG_M1_COP_coated [cytoplasm] -> H+ [cytoplasm] + Phosphate [cytoplasm] + GDP [cytoplasm] + PAS_chr2-2_0125_OG_M1 [Golgi]. PAS_chr2-2_0125_OG_M1_COPII_common_ERGLA_Ypt1p_Uso1p_bug1p_Bet3p_Bet5p_Trs20p_Trs23p_Trs31p_Trs33p COPII fusion, no gene assigned.
- PAS_chr2-2_0125_OG_M1_GOG_G1_mature [Golgi] -> PAS_chr2-2_0125_folding [Golgi membrane]. PAS chr2-2 0125 OG M1 GOG G1 mature transportFromGolgiToOthercompartment, no gene assigned.
- PAS_chr2-2_0125_folding [Golgi membrane] -> BMTer_no_7_fwd_complex [cytoplasm]. BMTer_no_7_fwd_complex_formation, no gene assigned.
- PAS_chr2-2_0125_folding [Golgi membrane] -> H6MTer_no_7_fwd_complex [cytoplasm]. H6MTer_no_7_fwd_complex_formation, no gene assigned.
- PAS_chr2-2_0125_folding [Golgi membrane] -> H6MTer_no_7_rvs_complex [cytoplasm]. H6MTer_no_7_rvs_complex_formation, no gene assigned.
- PAS_chr2-2_0125_folding [Golgi membrane] -> H6MTg_no_1_fwd_complex [cytoplasm]. H6MTg_no_1_fwd_complex_formation, no gene assigned.
- PAS_chr2-2_0125_folding [Golgi membrane] -> H6MTg_no_1_rvs_complex [cytoplasm]. H6MTg_no_1_rvs_complex_formation, no gene assigned.
- PAS_chr3_0620_folding [endoplasmic reticulum membrane] + PAS_chr2-2_0125_folding [Golgi membrane] + PAS_chr4_0103_folding [endoplasmic reticulum membrane] + PAS_chr3_0515_folding [endoplasmic reticulum membrane] + PAS_chr2-2_0185_folding [endoplasmic reticulum membrane] -> sec_MPoLII_complex [Golgi membrane]. sec_MPoLII_complex_formation, no gene assigned.
- PAS_chr2-2_0127_peptide [cytoplasm] -> PAS_chr2-2_0127_peptide [mitochondrion]. Importing PAS_chr2-2_0127 into m, no gene assigned.
- PAS_chr2-2_0127_subunit [mitochondrion] -> PAS_chr2-2_0127_subunit [cytoplasm]. export PAS_chr2-2_0127 subunit from m, no gene assigned.
- PAS_chr2-2_0127_subunit [mitochondrion] -> PAS_chr2-2_0127_subunit [cytoplasm]. export PAS_chr2-2_0127 subunit from m, no gene assigned.
- PAS_chr2-2_0131_peptide [cytoplasm] -> PAS_chr2-2_0131_peptide [peroxisome]. Importing PAS_chr2-2_0131 into p, no gene assigned.
- PAS_chr2-2_0131_subunit [peroxisome] -> PAS_chr2-2_0131_subunit [cytoplasm]. export PAS_chr2-2_0131 subunit from p, no gene assigned.
- PAS_chr2-2_0131_subunit [peroxisome] -> PAS_chr2-2_0131_subunit [cytoplasm]. export PAS_chr2-2_0131 subunit from p, no gene assigned.
- PAS_chr2-2_0149_peptide [cytoplasm] -> PAS_chr2-2_0149_peptide [nucleus]. Importing PAS_chr2-2_0149 into n, no gene assigned.
- PAS_chr2-2_0149_subunit [nucleus] -> PAS_chr2-2_0149_subunit [cytoplasm]. export PAS_chr2-2_0149 subunit from n, no gene assigned.
- PAS_chr2-2_0149_subunit [nucleus] -> PAS_chr2-2_0149_subunit [cytoplasm]. export PAS_chr2-2_0149 subunit from n, no gene assigned.
- 12 H2O [cytoplasm] + 12 ATP [cytoplasm] + PAS_chr2-2_0160_translocate_3 [cytoplasm] -> 12 H+ [cytoplasm] + 12 Phosphate [cytoplasm] + 12 ADP [cytoplasm] + PAS_chr2-2_0160 [endoplasmic reticulum]. PAS_chr2-2_0160_Post_translation_PSTA_sec_BIP_NEFS_complex, no gene assigned.
- H2O [cytoplasm] + PAS_chr2-2_0160_translocate_3 [cytoplasm] -> PAS_chr2-2_0160 [endoplasmic reticulum] + PAS_chr2-2_0160_sp [endoplasmic reticulum]. PAS_chr2-2_0160_Signal peptidase, no gene assigned.
- PAS_chr2-2_0160_sp [endoplasmic reticulum] -> PAS_chr2-2_0160_sp [cytoplasm]. PAS_chr2-2_0160_export sp to cytosol, no gene assigned.
- 8 Ubiquitin_for_Transfer [cytoplasm] + PAS_chr2-2_0160_GPI_G6_M9_misf_G5 [endoplasmic reticulum] -> 8 Ubiquitin [cytoplasm] + PAS_chr2-2_0160_GPI_G6_M9_misf_G6 [cytoplasm]. PAS_chr2-2_0160_GPI_G6_M9_Survaliancecplx formation of misfoled protein_Yos9p_Hrd1p_Hrd3p, no gene assigned.
- PAS_chr2-2_0160_GPI_G6_M9_misf_G6 [cytoplasm] -> 2 N-Acetyl-D-glucosamine 1-phosphate [cytoplasm] + 7 D-Mannose [endoplasmic reticulum] + PAS_chr2-2_0160_misfolding [cytoplasm]. PAS chr2-2 0160 GPI G6 M9 ERAD sec Dsk2p Rad23p Png1p Uba1p complex, no gene assigned.
- PAS_chr2-2_0160_GPI_G6_M8_GPI_G1_COP [endoplasmic reticulum] -> PAS_chr2-2_0160_GPI_G6_M8_GPI_G2_COP [cytoplasm]. PAS_chr2-2_0160_GPI_G6_M8_COPII_GPI_ERGLB_Sec13p_Sec31p_Sec16p_Sed4p_Sec5p_Sec17p COPII formation, no gene assigned.
- H2O [cytoplasm] + GTP [cytoplasm] + PAS_chr2-2_0160_GPI_G6_M8_GPI_G2_COP [cytoplasm] -> H+ [cytoplasm] + Phosphate [cytoplasm] + GDP [cytoplasm] + PAS_chr2-2_0160_GPI_G6_M8 [Golgi]. PAS_chr2-2_0160_GPI_G6_M8_COPII_GPI_ERGLB_Ypt1p_Uso1p_Bet3p_Bet5p_Trs20p_Trs23p_Trs31p_Trs33p_complex COPII fusion, no gene assigned.
- 4 H2O [cytoplasm] + 4 GTP [cytoplasm] + PAS_chr2-2_0160_GPI_G6_M8_GNG_G4_mature [Golgi] -> 4 H+ [cytoplasm] + 4 Phosphate [cytoplasm] + 4 GDP [cytoplasm] + PAS_chr2-2_0160_folding [vacuolar membrane]. PAS_chr2-2_0160_GPI_G6_M8_GNG_G4_mature_Direct vacuol transit pathway_Apl6p_Aps3p_Apm3p_Apl5p_Vam3p_Clc1p_Chc1p_Arf1p_Swa2p_Vps1p, no gene assigned.
- PAS_chr2-2_0160_folding [vacuolar membrane] -> GLUt7_no_1_fwd_complex [cytoplasm]. GLUt7_no_1_fwd_complex_formation, no gene assigned.
- PAS_chr2-2_0160_folding [vacuolar membrane] -> ASPt7_no_1_fwd_complex [cytoplasm]. ASPt7_no_1_fwd_complex_formation, no gene assigned.
- PAS_chr2-2_0160_folding [vacuolar membrane] -> GLNt7_no_4_fwd_complex [cytoplasm]. GLNt7_no_4_fwd_complex_formation, no gene assigned.
- PAS_chr2-2_0165_peptide [cytoplasm] -> PAS_chr2-2_0165_peptide [mitochondrion]. Importing PAS_chr2-2_0165 into m, no gene assigned.
- PAS_chr2-2_0165_subunit [mitochondrion] -> PAS_chr2-2_0165_subunit [cytoplasm]. export PAS_chr2-2_0165 subunit from m, no gene assigned.
- PAS_chr2-2_0165_subunit [mitochondrion] -> PAS_chr2-2_0165_subunit [cytoplasm]. export PAS_chr2-2_0165 subunit from m, no gene assigned.
- PAS_chr2-2_0168_peptide [cytoplasm] -> PAS_chr2-2_0168_peptide [mitochondrion]. Importing PAS_chr2-2_0168 into m, no gene assigned.
- PAS_chr2-2_0168_subunit [mitochondrion] -> PAS_chr2-2_0168_subunit [cytoplasm]. export PAS_chr2-2_0168 subunit from m, no gene assigned.
- PAS_chr2-2_0168_subunit [mitochondrion] -> PAS_chr2-2_0168_subunit [cytoplasm]. export PAS_chr2-2_0168 subunit from m, no gene assigned.
- 2 H2O [cytoplasm] + 2 ATP [cytoplasm] + PAS_chr2-2_0169_translocate_3 [cytoplasm] -> 2 H+ [cytoplasm] + 2 Phosphate [cytoplasm] + 2 ADP [cytoplasm] + PAS_chr2-2_0169 [endoplasmic reticulum]. PAS_chr2-2_0169_Post_translation_PSTA_sec_BIP_NEFS_complex, no gene assigned.
- H2O [cytoplasm] + PAS_chr2-2_0169_translocate_3 [cytoplasm] -> PAS_chr2-2_0169 [endoplasmic reticulum] + PAS_chr2-2_0169_sp [endoplasmic reticulum]. PAS_chr2-2_0169_Signal peptidase, no gene assigned.
- PAS_chr2-2_0169_sp [endoplasmic reticulum] -> PAS_chr2-2_0169_sp [cytoplasm]. PAS_chr2-2_0169_export sp to cytosol, no gene assigned.
- 8 Ubiquitin_for_Transfer [cytoplasm] + PAS_chr2-2_0169_misf_G5 [endoplasmic reticulum] -> 8 Ubiquitin [cytoplasm] + PAS_chr2-2_0169_misf_G6 [cytoplasm]. PAS_chr2-2_0169_Survaliancecplx formation of misfoled protein_Yos9p_Hrd1p_Hrd3p, no gene assigned.
- PAS_chr2-2_0169_COP_coated [endoplasmic reticulum] -> PAS_chr2-2_0169_COP_coated [cytoplasm]. PAS_chr2-2_0169_COPII_common_ERGLA_Sec12p_Sar1p_Sec23p_Sec24p_Erv29p COPII formation, no gene assigned.
- H2O [cytoplasm] + GTP [cytoplasm] + PAS_chr2-2_0169_COP_coated [cytoplasm] -> H+ [cytoplasm] + Phosphate [cytoplasm] + GDP [cytoplasm] + PAS_chr2-2_0169 [Golgi]. PAS_chr2-2_0169_COPII_common_ERGLA_Ypt1p_Uso1p_bug1p_Bet3p_Bet5p_Trs20p_Trs23p_Trs31p_Trs33p COPII fusion, no gene assigned.
- PAS_chr2-2_0169_mature [Golgi] -> PAS_chr2-2_0169_folding [mitochondrion]. PAS chr2-2 0169 mature transportFromGolgiToOthercompartment, no gene assigned.
- 9 H2O [cytoplasm] + 9 ATP [cytoplasm] + PAS_chr2-2_0193_translocate_3 [cytoplasm] -> 9 H+ [cytoplasm] + 9 Phosphate [cytoplasm] + 9 ADP [cytoplasm] + PAS_chr2-2_0193 [endoplasmic reticulum]. PAS_chr2-2_0193_Post_translation_PSTA_sec_BIP_NEFS_complex, no gene assigned.
- H2O [cytoplasm] + PAS_chr2-2_0193_translocate_3 [cytoplasm] -> PAS_chr2-2_0193 [endoplasmic reticulum] + PAS_chr2-2_0193_sp [endoplasmic reticulum]. PAS_chr2-2_0193_Signal peptidase, no gene assigned.
- PAS_chr2-2_0193_sp [endoplasmic reticulum] -> PAS_chr2-2_0193_sp [cytoplasm]. PAS_chr2-2_0193_export sp to cytosol, no gene assigned.
- 8 Ubiquitin_for_Transfer [cytoplasm] + PAS_chr2-2_0193_M9_misf_G5 [endoplasmic reticulum] -> 8 Ubiquitin [cytoplasm] + PAS_chr2-2_0193_M9_misf_G6 [cytoplasm]. PAS chr2-2 0193 M9 ERADM sec Sbh1p Sss1p Ssh1p Cdc48p Ubx2p Ufd1p Npl4p complex, no gene assigned.
- PAS_chr2-2_0193_M9_misf_G6 [cytoplasm] -> 4 N-Acetyl-D-glucosamine 1-phosphate [cytoplasm] + 14 D-Mannose [endoplasmic reticulum] + PAS_chr2-2_0193_misfolding [cytoplasm]. PAS chr2-2 0193 M9 ERAD sec Dsk2p Rad23p Png1p Uba1p complex, no gene assigned.
- PAS_chr2-2_0193_M8_COP_coated [endoplasmic reticulum] -> PAS_chr2-2_0193_M8_COP_coated [cytoplasm]. PAS_chr2-2_0193_M8_COPII_common_ERGLA_Sec12p_Sar1p_Sec23p_Sec24p_Erv29p COPII formation, no gene assigned.
- H2O [cytoplasm] + GTP [cytoplasm] + PAS_chr2-2_0193_M8_COP_coated [cytoplasm] -> H+ [cytoplasm] + Phosphate [cytoplasm] + GDP [cytoplasm] + PAS_chr2-2_0193_M8 [Golgi]. PAS_chr2-2_0193_M8_COPII_common_ERGLA_Ypt1p_Uso1p_bug1p_Bet3p_Bet5p_Trs20p_Trs23p_Trs31p_Trs33p COPII fusion, no gene assigned.
- 2 H2O [cytoplasm] + 2 GTP [cytoplasm] + PAS_chr2-2_0193_M8_GNG_G4_mature [Golgi] -> 2 H+ [cytoplasm] + 2 Phosphate [cytoplasm] + 2 GDP [cytoplasm] + PAS_chr2-2_0193_M8_GNG_G4_mature_COPI_G1 [cytoplasm]. PAS chr2-2 0193 M8 GNG G4 mature GLER COPI formation Arf1p Gea2p Rer1p Erd2p Cop1p Sec26p Sec27p Sec21p Ret2p Sec28p Ret3p, no gene assigned.
- PAS_chr2-2_0193_M8_GNG_G4_mature_COPI_G1 [cytoplasm] -> PAS_chr2-2_0193_mature [endoplasmic reticulum]. PAS chr2-2 0193 M8 GNG G4 mature GLER COPI uncoating and fission Rer1p Ret2p Cop1p Sec27p Sec21p Bet1p, no gene assigned.
- PAS_chr2-2_0193_mature [endoplasmic reticulum] -> PAS_chr2-2_0193_folding [endoplasmic reticulum membrane]. PAS_chr2-2_0193_M8_GNG_G4_mature_GLER3_final demand, no gene assigned.
- PAS_chr2-2_0193_folding [endoplasmic reticulum membrane] -> CERS116_no_1_fwd_complex [cytoplasm]. CERS116_no_1_fwd_complex_formation, no gene assigned.
- PAS_chr2-2_0193_folding [endoplasmic reticulum membrane] -> CERS118_no_1_fwd_complex [cytoplasm]. CERS118_no_1_fwd_complex_formation, no gene assigned.
- PAS_chr2-2_0193_folding [endoplasmic reticulum membrane] -> CERS124_no_2_fwd_complex [cytoplasm]. CERS124_no_2_fwd_complex_formation, no gene assigned.
- PAS_chr2-2_0193_folding [endoplasmic reticulum membrane] -> CERS126_no_2_fwd_complex [cytoplasm]. CERS126_no_2_fwd_complex_formation, no gene assigned.
- PAS_chr2-2_0193_folding [endoplasmic reticulum membrane] -> CERS224_no_2_fwd_complex [cytoplasm]. CERS224_no_2_fwd_complex_formation, no gene assigned.
- PAS_chr2-2_0193_folding [endoplasmic reticulum membrane] -> CERS226_no_2_fwd_complex [cytoplasm]. CERS226_no_2_fwd_complex_formation, no gene assigned.
- 13 H2O [cytoplasm] + 13 ATP [cytoplasm] + PAS_chr2-2_0201_translocate_3 [cytoplasm] -> 13 H+ [cytoplasm] + 13 Phosphate [cytoplasm] + 13 ADP [cytoplasm] + PAS_chr2-2_0201 [endoplasmic reticulum]. PAS_chr2-2_0201_Post_translation_PSTA_sec_BIP_NEFS_complex, no gene assigned.
- H2O [cytoplasm] + PAS_chr2-2_0201_translocate_3 [cytoplasm] -> PAS_chr2-2_0201 [endoplasmic reticulum] + PAS_chr2-2_0201_sp [endoplasmic reticulum]. PAS_chr2-2_0201_Signal peptidase, no gene assigned.
- PAS_chr2-2_0201_sp [endoplasmic reticulum] -> PAS_chr2-2_0201_sp [cytoplasm]. PAS_chr2-2_0201_export sp to cytosol, no gene assigned.
- 8 Ubiquitin_for_Transfer [cytoplasm] + PAS_chr2-2_0201_M9_misf_G5 [endoplasmic reticulum] -> 8 Ubiquitin [cytoplasm] + PAS_chr2-2_0201_M9_misf_G6 [cytoplasm]. PAS_chr2-2_0201_M9_Survaliancecplx formation of misfoled protein_Yos9p_Hrd1p_Hrd3p, no gene assigned.
- PAS_chr2-2_0201_M9_misf_G6 [cytoplasm] -> 4 N-Acetyl-D-glucosamine 1-phosphate [cytoplasm] + 14 D-Mannose [endoplasmic reticulum] + PAS_chr2-2_0201_misfolding [cytoplasm]. PAS chr2-2 0201 M9 ERAD sec Dsk2p Rad23p Png1p Uba1p complex, no gene assigned.
- PAS_chr2-2_0201_M8_COP_coated [endoplasmic reticulum] -> PAS_chr2-2_0201_M8_COP_coated [cytoplasm]. PAS_chr2-2_0201_M8_COPII_common_ERGLA_Sec12p_Sar1p_Sec23p_Sec24p_Erv29p COPII formation, no gene assigned.
- H2O [cytoplasm] + GTP [cytoplasm] + PAS_chr2-2_0201_M8_COP_coated [cytoplasm] -> H+ [cytoplasm] + Phosphate [cytoplasm] + GDP [cytoplasm] + PAS_chr2-2_0201_M8 [Golgi]. PAS_chr2-2_0201_M8_COPII_common_ERGLA_Ypt1p_Uso1p_bug1p_Bet3p_Bet5p_Trs20p_Trs23p_Trs31p_Trs33p COPII fusion, no gene assigned.
- PAS_chr2-2_0201_M8_GNG_G4_mature [Golgi] -> PAS_chr2-2_0201_folding [Golgi membrane]. PAS chr2-2 0201 M8 GNG G4 mature transportFromGolgiToOthercompartment, no gene assigned.
- PAS_chr2-2_0201_folding [Golgi membrane] -> G13MTg_no_2_fwd_complex [cytoplasm]. G13MTg_no_2_fwd_complex_formation, no gene assigned.
- PAS_chr2-2_0201_folding [Golgi membrane] -> G16MTg_no_2_fwd_complex [cytoplasm]. G16MTg_no_2_fwd_complex_formation, no gene assigned.
- PAS_chr2-2_0201_folding [Golgi membrane] -> G12MT1g_no_2_fwd_complex [cytoplasm]. G12MT1g_no_2_fwd_complex_formation, no gene assigned.
- PAS_chr2-2_0201_folding [Golgi membrane] -> G12MT2g_no_2_fwd_complex [cytoplasm]. G12MT2g_no_2_fwd_complex_formation, no gene assigned.
- PAS_chr2-2_0209_peptide [cytoplasm] -> PAS_chr2-2_0209_peptide [mitochondrion]. Importing PAS_chr2-2_0209 into m, no gene assigned.
- PAS_chr2-2_0209_subunit [mitochondrion] -> PAS_chr2-2_0209_subunit [cytoplasm]. export PAS_chr2-2_0209 subunit from m, no gene assigned.

Subsystem: Transport